Cardiolipin Biosynthesis CL(i-12:0/18:0/20:0/i-22:0) (SMP0239934)

Organism: Homo sapiens
Category: Metabolite Pathway / Metabolic

Summary:
Cardiolipin (CL) is an important component of the inner mitochondrial membrane where it constitutes about 20% of the total lipid composition. It is essential for the optimal function of numerous enzymes that are involved in mitochondrial energy metabolism (Wikipedia). Cardiolipin biosynthesis occurs mainly in the mitochondria, but there also exists an alternative synthesis route for CDP-diacylglycerol that takes place in the endoplasmic reticulum. This second route may supplement this pathway. All membrane-localized enzymes are coloured dark green in the image. First, dihydroxyacetone phosphate (or glycerone phosphate) from glycolysis is used by the cytosolic enzyme glycerol-3-phosphate dehydrogenase [NAD(+)] to synthesize sn-glycerol 3-phosphate. Second, the mitochondrial outer membrane enzyme glycerol-3-phosphate acyltransferase esterifies an acyl-group to the sn-1 position of sn-glycerol 3-phosphate to form 1-acyl-sn-glycerol 3-phosphate (lysophosphatidic acid or LPA). Third, the enzyme 1-acyl-sn-glycerol-3-phosphate acyltransferase converts LPA into phosphatidic acid (PA or 1,2-diacyl-sn-glycerol 3-phosphate) by esterifying an acyl-group to the sn-2 position of the glycerol backbone. PA is then transferred to the inner mitochondrial membrane to continue cardiolipin synthesis. Fourth, magnesium-dependent phosphatidate cytidylyltransferase catalyzes the conversion of PA into CDP-diacylglycerol. Fifth, CDP-diacylglycerol--glycerol-3-phosphate 3-phosphatidyltransferase synthesizes phosphatidylglycerophosphate (PGP). Sixth, phosphatidylglycerophosphatase and protein-tyrosine phosphatase dephosphorylates PGP to form phosphatidylglycerol (PG). Last, cardiolipin synthase catalyzes the synthesis of cardiolipin by transferring a phosphatidyl group from a second CDP-diacylglycerol to PG. It requires a divalent metal cation cofactor.

Reactions among these elements:
1. Dihydroxyacetone phosphate + NADH => Glycerol 3-phosphate + NAD; catalysed by Glycerol-3-phosphate dehydrogenase [NAD(+)], cytoplasmic (GPD1)
2. Isododecanoyl-CoA + Glycerol 3-phosphate => Coenzyme A + LysoPA(i-12:0/0:0); catalysed by Glycerol-3-phosphate acyltransferase (GPAM)

Proteins:
Glycerol-3-phosphate dehydrogenase [NAD(+)], cytoplasmic (GPD1, P21695); 1-Acyl-sn-glycerol-3-phosphate acyltransferase epsilon (AGPAT5, Q9NUQ2); Phosphatidate cytidylyltransferase 2 (CDS2, O95674); CDP-diacylglycerol--glycerol-3-phosphate 3-phosphatidyltransferase, mitochondrial (PGS1, Q32NB8); Phosphatidylglycerophosphatase and protein-tyrosine phosphatase 1 (PTPMT1, Q8WUK0); Cardiolipin synthase (CRLS1, Q9UJA2); Glycerol-3-phosphate acyltransferase

Genes in the diagram:
GPAM

Metabolites:
Coenzyme A; Cytidine monophosphate; Cytidine triphosphate; Dihydroxyacetone phosphate; Glycerol 3-phosphate; Hydrogen Ion; Isododecanoyl-CoA; LysoPA(i-12:0/0:0); NAD; NADH; PG(16:0/16:0); Phosphate; Pyrophosphate; Stearoyl-CoA; Water

References:
PMID 16678169, PMID 21173190, PMID 22409430, PMID 18238778, PMID 24549054, PMID 7772607, PMID 14702039, PMID 17974005